# Biosynthesis of cofactors - Arthrobacter sp. Hiyo4
KEGG pathway arty01240
Organism: Arthrobacter sp. Hiyo4 (Prokaryotes > Bacteria > Actinomycetota > Arthrobacter)
Derived from the reference map by orthology, which does not show that the pathway is active here.
Class: Pathway map

Pyrimidine ribonucleotide biosynthesis, UMP => UDP/UTP,CDP/CTP (module M00052, complete in this genome):
1. UMP <=> UDP. ATP + UMP <=> ADP + UDP (R00158, EC 2.7.4.22). Catalysed by uridylate kinase: AHiyo4_16100.
2. UDP <=> UTP. ATP + UDP <=> ADP + UTP (R00156, EC 2.7.4.6). Catalysed by nucleoside-diphosphate kinase: AHiyo4_28120.
3. UTP => CTP. ATP + UTP + Ammonia <=> ADP + Orthophosphate + CTP (R00571, EC 6.3.4.2). Catalysed by CTP synthase: AHiyo4_18190. Alternatively: ATP + UTP + L-Glutamine + H2O <=> ADP + Orthophosphate + CTP + L-Glutamate (R00573, EC 6.3.4.2). Catalysed by CTP synthase: AHiyo4_18190.
4. CTP <=> CDP. ATP + CDP <=> ADP + CTP (R00570, EC 2.7.4.6). Catalysed by nucleoside-diphosphate kinase: AHiyo4_28120.

C1-unit interconversion, prokaryotes (module M00140, complete in this genome):
1. Tetrahydrofolate => 5,10-Methylenetetrahydrofolate. 5,10-Methylenetetrahydrofolate + Glycine + H2O <=> Tetrahydrofolate + L-Serine (R00945, EC 2.1.2.1). Catalysed by glycine hydroxymethyltransferase: AHiyo4_02140, AHiyo4_12980, AHiyo4_40670.
2. 5,10-Methylenetetrahydrofolate <=> 5,10-Methenyltetrahydrofolate. 5,10-Methylenetetrahydrofolate + NADP+ <=> 5,10-Methenyltetrahydrofolate + NADPH (R01220, EC 1.5.1.5). Catalysed by methylenetetrahydrofolate dehydrogenase (NADP+) / methenyltetrahydrofolate cyclohydrolase: AHiyo4_00910, AHiyo4_02050, AHiyo4_13000.
3. 5,10-Methenyltetrahydrofolate <=> 10-Formyltetrahydrofolate. 5,10-Methenyltetrahydrofolate + H2O <=> 10-Formyltetrahydrofolate + H+ (R01655, EC 3.5.4.9). Catalysed by methylenetetrahydrofolate dehydrogenase (NADP+) / methenyltetrahydrofolate cyclohydrolase: AHiyo4_00910, AHiyo4_02050, AHiyo4_13000; methenyltetrahydrofolate cyclohydrolase: AHiyo4_02060.
4. 10-Formyltetrahydrofolate => Tetrahydrofolate. Tetrahydrofolate + Formate + ATP <=> ADP + Orthophosphate + 10-Formyltetrahydrofolate (R00943, EC 6.3.4.3). Catalysed by formate--tetrahydrofolate ligase: AHiyo4_35640.

Lipoic acid biosynthesis, plants and bacteria, octanoyl-ACP => dihydrolipoyl-E2/H (module M00881, complete in this genome):
1. Octanoyl-[acp] => [Lipoyl-carrier protein E2]-N6-octanoyl-L-lysine. Octanoyl-[acp] + Lipoyl-carrier protein E2 <=> [Lipoyl-carrier protein E2]-N6-octanoyl-L-lysine + Acyl-carrier protein (R12427, EC 2.3.1.181). Catalysed by lipoyl(octanoyl) transferase: AHiyo4_19420.
2. [Lipoyl-carrier protein E2]-N6-octanoyl-L-lysine => Enzyme N6-(dihydrolipoyl)lysine. [Lipoyl-carrier protein E2]-N6-octanoyl-L-lysine + [Fe-S] cluster scaffold protein carrying a [4Fe-4S]2+ cluster + 2 S-Adenosyl-L-methionine + 2 Reduced [2Fe-2S] ferredoxin + 8 H+ <=> Enzyme N6-(dihydrolipoyl)lysine + [Fe-S] cluster scaffold protein + 2 Hydrogen sulfide + 4 Fe2+ + 2 L-Methionine + 2 5'-Deoxyadenosine + 2 Oxidized [2Fe-2S] ferredoxin (R12423, EC 2.8.1.8). Catalysed by lipoyl synthase: AHiyo4_19400, AHiyo4_40630.
3. From the substrate of step 1: Octanoyl-[acp] => [Glycine cleavage system H]-N6-octanoyl-L-lysine. Octanoyl-[acp] + Glycine cleavage system H <=> [Glycine cleavage system H]-N6-octanoyl-L-lysine + Acyl-carrier protein (R12428, EC 2.3.1.181). Catalysed by lipoyl(octanoyl) transferase: AHiyo4_19420.
4. [Glycine cleavage system H]-N6-octanoyl-L-lysine => Dihydrolipoylprotein. [Glycine cleavage system H]-N6-octanoyl-L-lysine + [Fe-S] cluster scaffold protein carrying a [4Fe-4S]2+ cluster + 2 S-Adenosyl-L-methionine + 2 Reduced [2Fe-2S] ferredoxin + 8 H+ <=> Dihydrolipoylprotein + [Fe-S] cluster scaffold protein + 2 Hydrogen sulfide + 4 Fe2+ + 2 L-Methionine + 2 5'-Deoxyadenosine + 2 Oxidized [2Fe-2S] ferredoxin (R12424, EC 2.8.1.8). Catalysed by lipoyl synthase: AHiyo4_19400, AHiyo4_40630.

Coenzyme A biosynthesis, pantothenate => CoA (module M00120, complete in this genome):
1. Pantothenate => D-4'-Phosphopantothenate. ATP + Pantothenate <=> ADP + D-4'-Phosphopantothenate (R03018, EC 2.7.1.33). Catalysed by type I pantothenate kinase: AHiyo4_35880.
2. D-4'-Phosphopantothenate => (R)-4'-Phosphopantothenoyl-L-cysteine. Reaction R04230 or R04231. No gene is listed for this step.
3. (R)-4'-Phosphopantothenoyl-L-cysteine => Pantetheine 4'-phosphate. Reaction R03269. No gene is listed for this step.
4. Pantetheine 4'-phosphate => Dephospho-CoA. ATP + Pantetheine 4'-phosphate <=> Diphosphate + Dephospho-CoA (R03035, EC 2.7.7.3). Catalysed by pantetheine-phosphate adenylyltransferase: AHiyo4_29450.
5. Dephospho-CoA => CoA. ATP + Dephospho-CoA <=> ADP + CoA (R00130, EC 2.7.1.24). Catalysed by dephospho-CoA kinase: AHiyo4_22720.

Heme biosynthesis, plants and bacteria, glutamate => heme (module M00121, partly present):
1. L-Glutamate => L-Glutamyl-tRNA(Glu). tRNA(Glu) + L-Glutamate + ATP <=> L-Glutamyl-tRNA(Glu) + Diphosphate + AMP (R05578, EC 6.1.1.17). Catalysed by glutamyl-tRNA synthetase: AHiyo4_49650.
2. L-Glutamyl-tRNA(Glu) => (S)-4-Amino-5-oxopentanoate. Reaction R04109. No gene is listed for this step.
3. (S)-4-Amino-5-oxopentanoate => 5-Aminolevulinate. 5-Aminolevulinate <=> (S)-4-Amino-5-oxopentanoate (R02272, EC 5.4.3.8). Catalysed by glutamate-1-semialdehyde 2,1-aminomutase: AHiyo4_33400.
4. 5-Aminolevulinate => Porphobilinogen. 2 5-Aminolevulinate <=> Porphobilinogen + 2 H2O (R00036, EC 4.2.1.24). Catalysed by porphobilinogen synthase: AHiyo4_33420.
5. Porphobilinogen => Hydroxymethylbilane. 4 Porphobilinogen + H2O <=> Hydroxymethylbilane + 4 Ammonia (R00084, EC 2.5.1.61). Catalysed by hydroxymethylbilane synthase: AHiyo4_33460.
6. Hydroxymethylbilane => Uroporphyrinogen III. Reaction R03165. No gene is listed for this step.
7. Uroporphyrinogen III => Coproporphyrinogen III. Uroporphyrinogen III <=> Coproporphyrinogen III + 4 CO2 (R03197, EC 4.1.1.37). Catalysed by uroporphyrinogen decarboxylase: AHiyo4_33540.
8. Coproporphyrinogen III => Protoporphyrinogen IX. Reaction R03220 or R06895. No gene is listed for this step.
9. Protoporphyrinogen IX => Protoporphyrin. Reaction R03222 or R09489 or R12605. No gene is listed for this step.
10. Protoporphyrin => Heme. Protoporphyrin + Fe2+ <=> Heme + 2 H+ (R00310, EC 4.98.1.1). Catalysed by protoporphyrin/coproporphyrin ferrochelatase: AHiyo4_33470.

NAD biosynthesis, tryptophan => quinolinate => NAD (module M00912, partly present):
1. L-Tryptophan => L-Formylkynurenine. L-Tryptophan + Oxygen <=> L-Formylkynurenine (R00678, EC 1.13.11.11). Catalysed by tryptophan 2,3-dioxygenase: AHiyo4_16920.
2. L-Formylkynurenine => L-Kynurenine. Reaction R01959. No gene is listed for this step.
3. L-Kynurenine => 3-Hydroxy-L-kynurenine. Reaction R01960. No gene is listed for this step.
4. 3-Hydroxy-L-kynurenine => 3-Hydroxyanthranilate. 3-Hydroxy-L-kynurenine + H2O <=> 3-Hydroxyanthranilate + L-Alanine (R02668, EC 3.7.1.3). Catalysed by kynureninase: AHiyo4_16930.
5. 3-Hydroxyanthranilate => 2-Amino-3-carboxymuconate semialdehyde. Reaction R02665. No gene is listed for this step.
6. 2-Amino-3-carboxymuconate semialdehyde => Quinolinate. Quinolinate + H2O <=> 2-Amino-3-carboxymuconate semialdehyde (R04293). Non-enzymatic.
7. Quinolinate => Nicotinate D-ribonucleotide. Nicotinate D-ribonucleotide + Diphosphate + CO2 <=> Quinolinate + 5-Phospho-alpha-D-ribose 1-diphosphate (R03348, EC 2.4.2.19). Catalysed by nicotinate-nucleotide pyrophosphorylase (carboxylating): AHiyo4_30300.
8. Nicotinate D-ribonucleotide => Deamino-NAD+. ATP + Nicotinate D-ribonucleotide <=> Diphosphate + Deamino-NAD+ (R03005, EC 2.7.7.18). Catalysed by nicotinate-nucleotide adenylyltransferase: AHiyo4_27950.
9. Deamino-NAD+ => NAD+. ATP + Deamino-NAD+ + Ammonia <=> AMP + Diphosphate + NAD+ (R00189, EC 6.3.1.5). Catalysed by NAD+ synthase: AHiyo4_05520.

Pantothenate biosynthesis, valine/L-aspartate => pantothenate (module M00119, partly present):
1. L-Valine <=> 3-Methyl-2-oxobutanoic acid. L-Valine + 2-Oxoglutarate <=> 3-Methyl-2-oxobutanoic acid + L-Glutamate (R01214, EC 2.6.1.42). Catalysed by branched-chain amino acid aminotransferase: AHiyo4_29890.
2. 3-Methyl-2-oxobutanoic acid => 2-Dehydropantoate. 5,10-Methylenetetrahydrofolate + 3-Methyl-2-oxobutanoic acid + H2O <=> Tetrahydrofolate + 2-Dehydropantoate (R01226, EC 2.1.2.11). Catalysed by 3-methyl-2-oxobutanoate hydroxymethyltransferase: AHiyo4_19290.
3. 2-Dehydropantoate => (R)-Pantoate. Reaction R02472. No gene is listed for this step.
4. New starting compound: L-Aspartate => beta-Alanine. L-Aspartate <=> beta-Alanine + CO2 (R00489, EC 4.1.1.11). Catalysed by aspartate 1-decarboxylase: AHiyo4_48570.
5. (R)-Pantoate + beta-Alanine => Pantothenate. ATP + (R)-Pantoate + beta-Alanine <=> AMP + Diphosphate + Pantothenate (R02473, EC 6.3.2.1). Catalysed by pantoate--beta-alanine ligase: AHiyo4_03120.

Biotin biosynthesis, pimeloyl-ACP/CoA => biotin (module M00123, partly present):
1. Pimeloyl-[acyl-carrier protein] => 8-Amino-7-oxononanoate. Pimeloyl-[acyl-carrier protein] + L-Alanine <=> 8-Amino-7-oxononanoate + Acyl-carrier protein + CO2 (R10124, EC 2.3.1.47). Catalysed by 8-amino-7-oxononanoate synthase: AHiyo4_21570.
2. New starting compound: Pimeloyl-CoA => 8-Amino-7-oxononanoate. Pimeloyl-CoA + L-Alanine <=> 8-Amino-7-oxononanoate + CoA + CO2 (R03210, EC 2.3.1.47). Catalysed by 8-amino-7-oxononanoate synthase: AHiyo4_21570.
3. 8-Amino-7-oxononanoate => 7,8-Diaminononanoate. S-Adenosyl-L-methionine + 8-Amino-7-oxononanoate <=> S-Adenosyl-4-methylthio-2-oxobutanoate + 7,8-Diaminononanoate (R03231, EC 2.6.1.62). Catalysed by adenosylmethionine---8-amino-7-oxononanoate aminotransferase: AHiyo4_21590.
4. 7,8-Diaminononanoate => Dethiobiotin. Reaction R03182. No gene is listed for this step.
5. Dethiobiotin => Biotin. Dethiobiotin + Sulfur donor + 2 S-Adenosyl-L-methionine + 2 e- + 2 H+ <=> Biotin + 2 L-Methionine + 2 5'-Deoxyadenosine (R01078, EC 2.8.1.6). Catalysed by biotin synthase: AHiyo4_21630.

Adenine ribonucleotide biosynthesis, IMP => ADP,ATP (module M00049, partly present):
1. IMP => N6-(1,2-Dicarboxyethyl)-AMP. Reaction R01135. No gene is listed for this step.
2. N6-(1,2-Dicarboxyethyl)-AMP => AMP. N6-(1,2-Dicarboxyethyl)-AMP <=> Fumarate + AMP (R01083, EC 4.3.2.2). Catalysed by adenylosuccinate lyase: AHiyo4_50280.
3. AMP => ADP. ATP + AMP <=> 2 ADP (R00127, EC 2.7.4.3). Catalysed by adenylate kinase: AHiyo4_36370, AHiyo4_43250.
4. ADP => ATP. ATP + NDP <=> ADP + Nucleoside triphosphate (R00331, EC 2.7.4.6). Catalysed by nucleoside-diphosphate kinase: AHiyo4_28120.

Further reactions:
- Uroporphyrinogen III => Precorrin 2. 2 S-Adenosyl-L-methionine + Uroporphyrinogen III <=> 2 S-Adenosyl-L-homocysteine + Precorrin 2 (R03194, EC 2.1.1.107). Catalysed by uroporphyrin-III C-methyltransferase: AHiyo4_38680.
- 2-Succinylbenzoate => 2-Succinylbenzoyl-CoA. ATP + 2-Succinylbenzoate + CoA <=> AMP + Diphosphate + 2-Succinylbenzoyl-CoA (R04030, EC 6.2.1.26). Catalysed by o-succinylbenzoate---CoA ligase: AHiyo4_41370.
- 2-Succinylbenzoyl-CoA => 1,4-Dihydroxy-2-naphthoyl-CoA. 2-Succinylbenzoyl-CoA <=> 1,4-Dihydroxy-2-naphthoyl-CoA + H2O (R07263, EC 4.1.3.36). Catalysed by naphthoate synthase: AHiyo4_41360.
- Malonyl-[acp] methyl ester => 3-Ketoglutaryl-[acp] methyl ester. Malonyl-[acp] methyl ester + Malonyl-[acyl-carrier protein] <=> 3-Ketoglutaryl-[acp] methyl ester + CO2 + Acyl-carrier protein (R10115, EC 2.3.1.179). Catalysed by 3-oxoacyl-[acyl-carrier-protein] synthase II: AHiyo4_03540, AHiyo4_29000.
- 3-Ketoglutaryl-[acp] methyl ester => 3-Hydroxyglutaryl-[acp] methyl ester. 3-Ketoglutaryl-[acp] methyl ester + NADPH + H+ <=> 3-Hydroxyglutaryl-[acp] methyl ester + NADP+ (R10116, EC 1.1.1.100). Catalysed by 3-oxoacyl-[acyl-carrier protein] reductase: AHiyo4_23470, AHiyo4_23880.
- Glutaryl-[acp] methyl ester => 3-Ketopimeloyl-[acp] methyl ester. Glutaryl-[acp] methyl ester + Malonyl-[acyl-carrier protein] <=> 3-Ketopimeloyl-[acp] methyl ester + CO2 + Acyl-carrier protein (R10119, EC 2.3.1.179). Catalysed by 3-oxoacyl-[acyl-carrier-protein] synthase II: AHiyo4_03540, AHiyo4_29000.
- 3-Ketopimeloyl-[acp] methyl ester => 3-Hydroxypimeloyl-[acp] methyl ester. 3-Ketopimeloyl-[acp] methyl ester + NADPH + H+ <=> 3-Hydroxypimeloyl-[acp] methyl ester + NADP+ (R10120, EC 1.1.1.100). Catalysed by 3-oxoacyl-[acyl-carrier protein] reductase: AHiyo4_23470, AHiyo4_23880.
- GTP => 2,5-Diamino-6-(5-phospho-D-ribosylamino)pyrimidin-4(3H)-one. GTP + 4 H2O <=> Formate + 2,5-Diamino-6-(5-phospho-D-ribosylamino)pyrimidin-4(3H)-one + 2 Orthophosphate (R00425, EC 3.5.4.25). Catalysed by GTP cyclohydrolase II: AHiyo4_20650, AHiyo4_26750.
- 2,5-Diamino-6-(5-phospho-D-ribosylamino)pyrimidin-4(3H)-one => 5-Amino-6-(5'-phosphoribosylamino)uracil. 2,5-Diamino-6-(5-phospho-D-ribosylamino)pyrimidin-4(3H)-one + H2O <=> 5-Amino-6-(5'-phosphoribosylamino)uracil + Ammonia (R03459, EC 3.5.4.26). Catalysed by diaminohydroxyphosphoribosylaminopyrimidine deaminase / 5-amino-6-(5-phosphoribosylamino)uracil reductase: AHiyo4_20590.
- 5-Amino-6-(5'-phosphoribosylamino)uracil => 5-Amino-6-(5'-phospho-D-ribitylamino)uracil. 5-Amino-6-(5'-phospho-D-ribitylamino)uracil + NADP+ <=> 5-Amino-6-(5'-phosphoribosylamino)uracil + NADPH + H+ (R03458, EC 1.1.1.193). Catalysed by diaminohydroxyphosphoribosylaminopyrimidine deaminase / 5-amino-6-(5-phosphoribosylamino)uracil reductase: AHiyo4_20590.
- 5-Amino-6-(1-D-ribitylamino)uracil + L-3,4-Dihydroxybutan-2-one 4-phosphate => 6,7-Dimethyl-8-(D-ribityl)lumazine. 5-Amino-6-(1-D-ribitylamino)uracil + L-3,4-Dihydroxybutan-2-one 4-phosphate <=> 6,7-Dimethyl-8-(D-ribityl)lumazine + 2 H2O + Orthophosphate (R04457, EC 2.5.1.78). Catalysed by 6,7-dimethyl-8-ribityllumazine synthase: AHiyo4_20670.
- 6,7-Dimethyl-8-(D-ribityl)lumazine => Riboflavin. 2 6,7-Dimethyl-8-(D-ribityl)lumazine <=> Riboflavin + 5-Amino-6-(1-D-ribitylamino)uracil (R00066, EC 2.5.1.9). Catalysed by riboflavin synthase: AHiyo4_20610.
- Riboflavin => FMN. ATP + Riboflavin <=> ADP + FMN (R00549, EC 2.7.1.26). Catalysed by riboflavin kinase / FMN adenylyltransferase: AHiyo4_16900.
- FMN => FAD. ATP + FMN <=> Diphosphate + FAD (R00161, EC 2.7.7.2). Catalysed by riboflavin kinase / FMN adenylyltransferase: AHiyo4_16900.
- 1-Deoxy-D-xylulose 5-phosphate + Iminoglycine + Thiocarboxy-[sulfur-carrier protein] => 2-[(2R,5Z)-2-Carboxy-4-methylthiazol-5(2H)-ylidene]ethyl phosphate. 1-Deoxy-D-xylulose 5-phosphate + Iminoglycine + Thiocarboxy-[sulfur-carrier protein] <=> 2-[(2R,5Z)-2-Carboxy-4-methylthiazol-5(2H)-ylidene]ethyl phosphate + Sulfur-carrier protein + 2 H2O (R10247, EC 2.8.1.10). Catalysed by thiazole synthase: AHiyo4_33620.
- 4-Amino-2-methyl-5-(phosphooxymethyl)pyrimidine => 4-Amino-5-hydroxymethyl-2-methylpyrimidine diphosphate. ATP + 4-Amino-2-methyl-5-(phosphooxymethyl)pyrimidine <=> ADP + 4-Amino-5-hydroxymethyl-2-methylpyrimidine diphosphate (R04509, EC 2.7.4.7). Catalysed by hydroxymethylpyrimidine/phosphomethylpyrimidine kinase: AHiyo4_28060.
- 4-Amino-5-hydroxymethyl-2-methylpyrimidine diphosphate + 2-(2-Carboxy-4-methylthiazol-5-yl)ethyl phosphate => Thiamin monophosphate. 4-Amino-5-hydroxymethyl-2-methylpyrimidine diphosphate + 2-(2-Carboxy-4-methylthiazol-5-yl)ethyl phosphate <=> Thiamin monophosphate + Diphosphate + CO2 (R10712, EC 2.5.1.3). Catalysed by thiamine-phosphate pyrophosphorylase: AHiyo4_33670.
- 1,4-Dihydroxy-2-naphthoate + all-trans-Polyprenyl diphosphate => Demethylmenaquinol. all-trans-Polyprenyl diphosphate + 1,4-Dihydroxy-2-naphthoate <=> Demethylmenaquinol + Diphosphate + CO2 (R10757, EC 2.5.1.74). Catalysed by 1,4-dihydroxy-2-naphthoate polyprenyltransferase: AHiyo4_41380.
- Demethylmenaquinol => Menaquinol. Demethylmenaquinol + S-Adenosyl-L-methionine <=> Menaquinol + S-Adenosyl-L-homocysteine (R09736, EC 2.1.1.163). Catalysed by demethylmenaquinone methyltransferase / 2-methoxy-6-polyprenyl-1,4-benzoquinol methylase: AHiyo4_38970.
- 2-Methoxy-6-all-trans-polyprenyl-1,4-benzoquinol => 5-Methoxy-2-methyl-3-(all-trans-polyprenyl)benzene-1,4-diol. S-Adenosyl-L-methionine + 2-Methoxy-6-all-trans-polyprenyl-1,4-benzoquinol <=> S-Adenosyl-L-homocysteine + 5-Methoxy-2-methyl-3-(all-trans-polyprenyl)benzene-1,4-diol (R09737, EC 2.1.1.201). Catalysed by demethylmenaquinone methyltransferase / 2-methoxy-6-polyprenyl-1,4-benzoquinol methylase: AHiyo4_38970.
- Coproporphyrin III => Fe-coproporphyrin III. Fe-coproporphyrin III + 2 H+ <=> Coproporphyrin III + Fe2+ (R11329, EC 4.99.1.9). Catalysed by protoporphyrin/coproporphyrin ferrochelatase: AHiyo4_33470.
- Glycine => Iminoglycine. Glycine + Oxygen <=> Iminoglycine + Hydrogen peroxide (R07463, EC 1.4.3.19). Catalysed by glycine oxidase: AHiyo4_33660.
- D-Fructose 6-phosphate => D-Mannose 6-phosphate. D-Mannose 6-phosphate <=> D-Fructose 6-phosphate (R00772, EC 5.3.1.8). Catalysed by mannose-6-phosphate isomerase: AHiyo4_13850, AHiyo4_34630.
- 7,8-Dihydroneopterin => 6-(Hydroxymethyl)-7,8-dihydropterin. 7,8-Dihydroneopterin <=> Glycolaldehyde + 6-(Hydroxymethyl)-7,8-dihydropterin (R03504, EC 4.1.2.25). Catalysed by 7,8-dihydroneopterin aldolase/epimerase/oxygenase: AHiyo4_03060.
- 6-(Hydroxymethyl)-7,8-dihydropterin => Dihydropteroate. 6-(Hydroxymethyl)-7,8-dihydropterin + 4-Aminobenzoate <=> Dihydropteroate + H2O (R03066, EC 2.5.1.15). Catalysed by dihydropteroate synthase: AHiyo4_03050.
- 6-Hydroxymethyl-7,8-dihydropterin diphosphate => Dihydropteroate. 6-Hydroxymethyl-7,8-dihydropterin diphosphate + 4-Aminobenzoate <=> Diphosphate + Dihydropteroate (R03067, EC 2.5.1.15). Catalysed by dihydropteroate synthase: AHiyo4_03050.
- Dihydropteroate => Dihydrofolate. ATP + Dihydropteroate + L-Glutamate <=> ADP + Orthophosphate + Dihydrofolate (R02237, EC 6.3.2.12, 6.3.2.17). Catalysed by dihydrofolate synthase / folylpolyglutamate synthase: AHiyo4_28140.
- Dihydrofolate <=> Tetrahydrofolate. Tetrahydrofolate + NAD+ <=> Dihydrofolate + NADH + H+ (R00936, EC 1.5.1.3). Catalysed by dihydrofolate reductase: AHiyo4_37230.
- Dihydrofolate <=> Tetrahydrofolate. Tetrahydrofolate + NADP+ <=> Dihydrofolate + NADPH + H+ (R00939, EC 1.5.1.3). Catalysed by dihydrofolate reductase: AHiyo4_37230.
- D-Glucose 1-phosphate => UDP-glucose. UTP + D-Glucose 1-phosphate <=> Diphosphate + UDP-glucose (R00289, EC 2.7.7.9). Catalysed by UTP--glucose-1-phosphate uridylyltransferase: AHiyo4_40250.
- UDP-glucose => UDP-glucuronate. UDP-glucose + H2O + 2 NAD+ <=> UDP-glucuronate + 2 NADH + 2 H+ (R00286, EC 1.1.1.22). Catalysed by UDPglucose 6-dehydrogenase: AHiyo4_12450, AHiyo4_40210.
- 2-Oxo-3-hydroxy-4-phosphobutanoate <=> O-Phospho-4-hydroxy-L-threonine. O-Phospho-4-hydroxy-L-threonine + 2-Oxoglutarate <=> 2-Oxo-3-hydroxy-4-phosphobutanoate + L-Glutamate (R05085, EC 2.6.1.52). Catalysed by phosphoserine aminotransferase: AHiyo4_08840.
- L-Glutamine => Carbamoyl phosphate. 2 ATP + L-Glutamine + HCO3- + H2O <=> 2 ADP + Orthophosphate + L-Glutamate + Carbamoyl phosphate (R00575, EC 6.3.5.5). Catalysed by carbamoyl-phosphate synthase large subunit: AHiyo4_25560; carbamoyl-phosphate synthase small subunit: AHiyo4_25600.
- Carbamoyl phosphate => N-Carbamoyl-L-aspartate. Carbamoyl phosphate + L-Aspartate <=> Orthophosphate + N-Carbamoyl-L-aspartate (R01397, EC 2.1.3.2). Catalysed by aspartate carbamoyltransferase catalytic subunit: AHiyo4_25650.
- (S)-Dihydroorotate => Orotate. (S)-Dihydroorotate + Quinone <=> Orotate + Hydroquinone (R01868, EC 1.3.5.2). Catalysed by dihydroorotate dehydrogenase: AHiyo4_24840.
- Orotate + 5-Phospho-alpha-D-ribose 1-diphosphate => Orotidine 5'-phosphate. Orotidine 5'-phosphate + Diphosphate <=> Orotate + 5-Phospho-alpha-D-ribose 1-diphosphate (R01870, EC 2.4.2.10). Catalysed by orotate phosphoribosyltransferase: AHiyo4_05750.
- (8S)-3',8-Cyclo-7,8-dihydroguanosine 5'-triphosphate => Precursor Z. (8S)-3',8-Cyclo-7,8-dihydroguanosine 5'-triphosphate + H2O <=> Precursor Z + Diphosphate (R11372, EC 4.6.1.17). Catalysed by cyclic pyranopterin monophosphate synthase: AHiyo4_17150.
- Precursor Z => Molybdopterin. Precursor Z + 2 Thiocarboxy-[sulfur-carrier protein] <=> Molybdopterin + 2 Sulfur-carrier protein (R09395, EC 2.8.1.12). Catalysed by molybdopterin synthase catalytic subunit: AHiyo4_17170.
- D-Ribose 5-phosphate + D-Glyceraldehyde 3-phosphate + L-Glutamine => Pyridoxal phosphate. D-Ribose 5-phosphate + D-Glyceraldehyde 3-phosphate + L-Glutamine <=> Pyridoxal phosphate + L-Glutamate + 3 H2O + Orthophosphate (R10089, EC 4.3.3.6). Catalysed by pyridoxal 5'-phosphate synthase pdxS subunit: AHiyo4_02220, AHiyo4_26300; pyridoxal 5'-phosphate synthase pdxT subunit: AHiyo4_26240.
- Chorismate => 4-Amino-4-deoxychorismate. Chorismate + L-Glutamine <=> 4-Amino-4-deoxychorismate + L-Glutamate (R01716, EC 2.6.1.85). Catalysed by para-aminobenzoate synthetase component II: AHiyo4_00670.
- 4-Amino-4-deoxychorismate => 4-Aminobenzoate. 4-Amino-4-deoxychorismate <=> 4-Aminobenzoate + Pyruvate (R05553, EC 4.1.3.38). Catalysed by 4-amino-4-deoxychorismate lyase: AHiyo4_48060.
- Phylloquinone => Phylloquinol. Phylloquinone + NADH + H+ <=> Phylloquinol + NAD+ (R03816, EC 1.6.5.2). Catalysed by NAD(P)H dehydrogenase (quinone): AHiyo4_04580.
- Heme => Heme O. Heme + H2O + trans,trans-Farnesyl diphosphate <=> Heme O + Diphosphate (R07411, EC 2.5.1.141). Catalysed by heme o synthase: AHiyo4_23170.
- GTP => 7,8-Dihydroneopterin 3'-triphosphate. GTP + H2O <=> 7,8-Dihydroneopterin 3'-triphosphate + Formate (R00424, EC 3.5.4.16). Catalysed by GTP cyclohydrolase IA: AHiyo4_01980.
- 4-Methyl-5-(2-phosphooxyethyl)thiazole + 4-Amino-5-hydroxymethyl-2-methylpyrimidine diphosphate => Thiamin monophosphate. 4-Amino-5-hydroxymethyl-2-methylpyrimidine diphosphate + 4-Methyl-5-(2-phosphooxyethyl)thiazole <=> Diphosphate + Thiamin monophosphate (R03223, EC 2.5.1.3). Catalysed by thiamine-phosphate pyrophosphorylase: AHiyo4_33670.
- Menaquinone => Menaquinol. Menaquinone + H+ + NADH <=> Menaquinol + NAD+ (R02964, EC 1.6.5.2). Catalysed by NAD(P)H dehydrogenase (quinone): AHiyo4_04580.
- NAD+ => NADP+. ATP + NAD+ <=> ADP + NADP+ (R00104, EC 2.7.1.23). Catalysed by NAD+ kinase: AHiyo4_18160.
- Dihydrofolate <=> Folate. Dihydrofolate + NAD+ <=> Folate + NADH + H+ (R02235, EC 1.5.1.3). Catalysed by dihydrofolate reductase: AHiyo4_37230.
- Folate => Tetrahydrofolate. Tetrahydrofolate + 2 NAD+ <=> Folate + 2 NADH + 2 H+ (R00937, EC 1.5.1.3). Catalysed by dihydrofolate reductase: AHiyo4_37230.
- Tetrahydrofolate <=> THF-L-glutamate. ATP + Tetrahydrofolate + L-Glutamate <=> ADP + Orthophosphate + THF-L-glutamate (R00942, EC 6.3.2.17). Catalysed by dihydrofolate synthase / folylpolyglutamate synthase: AHiyo4_28140.
- Folate => Tetrahydrofolate. Tetrahydrofolate + 2 NADP+ <=> Folate + 2 NADPH + 2 H+ (R00940, EC 1.5.1.3). Catalysed by dihydrofolate reductase: AHiyo4_37230.
- Dihydrofolate <=> Folate. Dihydrofolate + NADP+ <=> Folate + NADPH + H+ (R02236, EC 1.5.1.3). Catalysed by dihydrofolate reductase: AHiyo4_37230.
- 4-Amino-5-hydroxymethyl-2-methylpyrimidine => 4-Amino-2-methyl-5-(phosphooxymethyl)pyrimidine. ATP + 4-Amino-5-hydroxymethyl-2-methylpyrimidine <=> ADP + 4-Amino-2-methyl-5-(phosphooxymethyl)pyrimidine (R03471, EC 2.7.1.49). Catalysed by hydroxymethylpyrimidine/phosphomethylpyrimidine kinase: AHiyo4_28060.
- Enzyme N6-(dihydrolipoyl)lysine <=> Enzyme N6-(lipoyl)lysine. Enzyme N6-(dihydrolipoyl)lysine + NAD+ <=> Enzyme N6-(lipoyl)lysine + NADH + H+ (R07618, EC 1.8.1.4). Catalysed by dihydrolipoyl dehydrogenase: AHiyo4_19580.
- L-Methionine => S-Adenosyl-L-methionine. Orthophosphate + Diphosphate + S-Adenosyl-L-methionine <=> ATP + L-Methionine + H2O (R00177, EC 2.5.1.6). Catalysed by S-adenosylmethionine synthetase: AHiyo4_25490.
- Nicotinamide => Nicotinate. Nicotinamide + H2O <=> Nicotinate + Ammonia (R01268, EC 3.5.1.19). Catalysed by nicotinamidase/pyrazinamidase: AHiyo4_30690.
- Nicotinate => Nicotinate D-ribonucleotide. Nicotinate D-ribonucleotide + Diphosphate + ADP + Orthophosphate <=> Nicotinate + 5-Phospho-alpha-D-ribose 1-diphosphate + ATP + H2O + H+ (R01724, EC 6.3.4.21). Catalysed by nicotinate phosphoribosyltransferase: AHiyo4_30670.
- L-Cysteine => [Enzyme]-S-sulfanylcysteine. [Enzyme]-cysteine + L-Cysteine <=> [Enzyme]-S-sulfanylcysteine + L-Alanine (R07460, EC 2.8.1.7). Catalysed by cysteine desulfurase: AHiyo4_30280.
- 7,8-Dihydrobiopterin => Tetrahydrobiopterin. Tetrahydrobiopterin + NADP+ <=> 7,8-Dihydrobiopterin + NADPH + H+ (R11765, EC 1.5.1.3). Catalysed by dihydrofolate reductase: AHiyo4_37230.
- THF-polyglutamate <=> THF-polyglutamate. ATP + THF-polyglutamate(n) + L-Glutamate <=> ADP + Orthophosphate + THF-polyglutamate(n+1) (R04241, EC 6.3.2.17). Catalysed by dihydrofolate synthase / folylpolyglutamate synthase: AHiyo4_28140.

Other genes on the map:
- AHiyo4_03080: 2-amino-4-hydroxy-6-hydroxymethyldihydropteridine pyrophosphokinase [K00950; EC 2.7.6.3]

Modules complete in this genome:
- Pyrimidine ribonucleotide biosynthesis, UMP => UDP/UTP,CDP/CTP (M00052)
- C1-unit interconversion, prokaryotes (M00140)
- Coenzyme A biosynthesis, pantothenate => CoA (M00120)
- Lipoic acid biosynthesis, plants and bacteria, octanoyl-ACP => dihydrolipoyl-E2/H (M00881)
- Pyridoxal phosphate biosynthesis, R5P + glyceraldehyde-3P + glutamine => pyridoxal-P (M00916)
